One subsystem of 722438.5 (emmamglass/Bacterial_Pathogens_GENRE_Database), a genome-scale metabolic model of Mycoplasmoides pneumoniae FH: 3 reactions and 2 genes.
The model file names no subsystems; reactions are grouped by the subsystem or pathway that their identifiers have in BiGG, VMH, KEGG or MetaCyc, so a group may be only a fragment of its pathway.
The model names genes by KEGG entries, such as hol:HORIV_58920. These are probably homologs, not this organism's own genes.

1. D-xylose xylohydrolase, EC 3.2.1.37
   H2O → beta-D-Xylose  (cytosol)
   Genes: hol:HORIV_58920

2. Protein-N(pai)-phosphohistidine:sugar N(pai)-phosphotransferase, EC 2.7.1.69
   Maltose + Protein N-pros-phosphohistidine ⇌ maltose-6-phosphate + Protein histidine  (cytosol)
   Genes: sply:Q5A_010075

3. 1,4-Alpha-D-Glucan:1,4-Alpha-D-Glucan 6-Alpha-D-(1,4-Alpha-D-Glucano)-Transferase, EC 2.4.1.18
   Amylose ⇌ Starch  (cytosol)

Subsystem: Starch and sucrose metabolism